Pathway: Purine metabolism - Burkholderia pseudomallei 1026b
KEGG pathway bpz00230
Organism: Burkholderia pseudomallei 1026b (Prokaryotes > Bacteria > Betaproteobacteria > Burkholderia)
Genes are placed on KEGG's reference pathway by orthology. The organism may not use every step.
Only part of this genome's gene assignments is listed here.
Class: Metabolism > Nucleotide metabolism

[Adenine ribonucleotide degradation, AMP => Urate (module M00958, complete in this genome)]
Step 1: AMP => IMP. Reaction R00181.
Step 2: IMP => Inosine. IMP + H2O <=> Inosine + Orthophosphate (R01126, EC 3.1.3.5). Catalysed by 5'/3'-nucleotidase: surE (BP1026B_I1436).
Step 3: From the substrate of step 1: AMP => Adenosine. AMP + H2O <=> Adenosine + Orthophosphate (R00183, EC 3.1.3.5). Catalysed by 5'/3'-nucleotidase: surE.
Step 4: Adenosine => Inosine. Adenosine + H2O <=> Inosine + Ammonia (R01560, EC 3.5.4.4). Catalysed by purine-nucleoside/S-methyl-5'-thioadenosine phosphorylase / adenosine deaminase: BP1026B_I1468.
Step 5: Inosine <=> Hypoxanthine. Inosine + Orthophosphate <=> Hypoxanthine + alpha-D-Ribose 1-phosphate (R01863, EC 2.4.2.1). Catalysed by purine-nucleoside/S-methyl-5'-thioadenosine phosphorylase / adenosine deaminase: BP1026B_I1468.
Step 6: Hypoxanthine => Xanthine. Hypoxanthine + NAD+ + H2O <=> Xanthine + NADH + H+ (R01768, EC 1.17.1.4). Catalysed by xanthine dehydrogenase small subunit: xdhA (BP1026B_I0587); xanthine dehydrogenase large subunit: xdhB (BP1026B_I0588).
Step 7: Xanthine => Urate. Xanthine + NAD+ + H2O <=> Urate + NADH + H+ (R02103, EC 1.17.1.4). Catalysed by xanthine dehydrogenase small subunit: xdhA; xanthine dehydrogenase large subunit: xdhB.

[Guanine ribonucleotide biosynthesis, IMP => GDP,GTP (module M00050, complete in this genome)]
Step 1: IMP => Xanthosine 5'-phosphate. IMP + NAD+ + H2O <=> Xanthosine 5'-phosphate + NADH + H+ (R01130, EC 1.1.1.205). Catalysed by IMP dehydrogenase: guaB (BP1026B_I1265).
Step 2: Xanthosine 5'-phosphate => GMP. ATP + Xanthosine 5'-phosphate + Ammonia <=> AMP + Diphosphate + GMP (R01230, EC 6.3.5.2). Catalysed by GMP synthase (glutamine-hydrolysing): guaA (BP1026B_I1267), BP1026B_I3723. Alternatively: ATP + Xanthosine 5'-phosphate + L-Glutamine + H2O <=> AMP + Diphosphate + GMP + L-Glutamate (R01231, EC 6.3.5.2). Catalysed by GMP synthase (glutamine-hydrolysing): guaA, BP1026B_I3723.
Step 3: GMP <=> GDP. ATP + GMP <=> ADP + GDP (R00332, EC 2.7.4.8). Catalysed by guanylate kinase: gmk (BP1026B_I0744).
Step 4: GDP <=> GTP. ATP + GDP <=> ADP + GTP (R00330, EC 2.7.4.6). Catalysed by nucleoside-diphosphate kinase: ndk (BP1026B_I1446).

[Adenine ribonucleotide biosynthesis, IMP => ADP,ATP (module M00049, complete in this genome)]
Step 1: IMP => N6-(1,2-Dicarboxyethyl)-AMP. GTP + IMP + L-Aspartate <=> GDP + Orthophosphate + N6-(1,2-Dicarboxyethyl)-AMP (R01135, EC 6.3.4.4). Catalysed by adenylosuccinate synthase: purA (BP1026B_I1459).
Step 2: N6-(1,2-Dicarboxyethyl)-AMP => AMP. N6-(1,2-Dicarboxyethyl)-AMP <=> Fumarate + AMP (R01083, EC 4.3.2.2). Catalysed by adenylosuccinate lyase: purB (BP1026B_I0382).
Step 3: AMP <=> ADP. ATP + AMP <=> 2 ADP (R00127, EC 2.7.4.3). Catalysed by adenylate kinase: adk (BP1026B_I2672).
Step 4: ADP <=> ATP. ATP + NDP <=> ADP + Nucleoside triphosphate (R00331, EC 2.7.4.6). Catalysed by nucleoside-diphosphate kinase: ndk.

[Deoxyribonucleotide biosynthesis, ADP/GDP/CDP/UDP => dATP/dGTP/dCTP/dUTP (module M00053, complete in this genome)]
Step 1: ADP => dADP. dADP + Thioredoxin disulfide + H2O <=> Thioredoxin + ADP (R02017, EC 1.17.4.1). Catalysed by ribonucleoside-diphosphate reductase alpha chain: BP1026B_I0316, BP1026B_II0533, BP1026B_II2460; ribonucleoside-diphosphate reductase beta chain: nrdB (BP1026B_I0317).
Step 2: dADP <=> dATP. ATP + dADP <=> ADP + dATP (R01137, EC 2.7.4.6). Catalysed by nucleoside-diphosphate kinase: ndk.
Step 3: New starting compound: GDP => dGDP. dGDP + Thioredoxin disulfide + H2O <=> GDP + Thioredoxin (R02019, EC 1.17.4.1). Catalysed by ribonucleoside-diphosphate reductase alpha chain: BP1026B_I0316, BP1026B_II0533, BP1026B_II2460; ribonucleoside-diphosphate reductase beta chain: nrdB.
Step 4: dGDP <=> dGTP. ATP + dGDP <=> ADP + dGTP (R01857, EC 2.7.4.6). Catalysed by nucleoside-diphosphate kinase: ndk.
Step 5: New starting compound: CDP => dCDP. dCDP + Thioredoxin disulfide + H2O <=> Thioredoxin + CDP (R02024, EC 1.17.4.1). Catalysed by ribonucleoside-diphosphate reductase alpha chain: BP1026B_I0316, BP1026B_II0533, BP1026B_II2460; ribonucleoside-diphosphate reductase beta chain: nrdB.
Step 6: dCDP => dCTP. ATP + dCDP <=> ADP + dCTP (R02326, EC 2.7.4.6). Catalysed by nucleoside-diphosphate kinase: ndk.
Step 7: New starting compound: UDP => dUDP. dUDP + Thioredoxin disulfide + H2O <=> Thioredoxin + UDP (R02018, EC 1.17.4.1). Catalysed by ribonucleoside-diphosphate reductase alpha chain: BP1026B_I0316, BP1026B_II0533, BP1026B_II2460; ribonucleoside-diphosphate reductase beta chain: nrdB.
Step 8: dUDP => dUTP. ATP + dUDP <=> ADP + dUTP (R02331, EC 2.7.4.6). Catalysed by nucleoside-diphosphate kinase: ndk.

[Guanine ribonucleotide degradation, GMP => Urate (module M00959, complete in this genome)]
Step 1: GMP => Guanosine. GMP + H2O <=> Guanosine + Orthophosphate (R01227, EC 3.1.3.5). Catalysed by 5'/3'-nucleotidase: surE.
Step 2: Guanosine <=> Guanine. Guanosine + Orthophosphate <=> Guanine + alpha-D-Ribose 1-phosphate (R02147, EC 2.4.2.1). Catalysed by purine-nucleoside/S-methyl-5'-thioadenosine phosphorylase / adenosine deaminase: BP1026B_I1468.
Step 3: Guanine => Xanthine. Guanine + H2O <=> Xanthine + Ammonia (R01676, EC 3.5.4.3). Catalysed by guanine deaminase: guaD (BP1026B_I0771).
Step 4: Xanthine => Urate. Reaction R02103 (xdhA, xdhB), as in step 7 of module M00958.

[De novo purine biosynthesis, PRPP + glutamine => IMP (module M00048, partly present)]
Step 1: 5-Phospho-alpha-D-ribose 1-diphosphate + L-Glutamine => 5-Phosphoribosylamine. 5-Phosphoribosylamine + Diphosphate + L-Glutamate <=> L-Glutamine + 5-Phospho-alpha-D-ribose 1-diphosphate + H2O (R01072, EC 2.4.2.14). Catalysed by amidophosphoribosyltransferase: purF (BP1026B_II1810).
Step 2: 5-Phosphoribosylamine => 5'-Phosphoribosylglycinamide. ATP + 5-Phosphoribosylamine + Glycine <=> ADP + Orthophosphate + 5'-Phosphoribosylglycinamide (R04144, EC 6.3.4.13). Catalysed by phosphoribosylamine---glycine ligase: purD (BP1026B_I2392).
Step 3: 5'-Phosphoribosylglycinamide => 5'-Phosphoribosyl-N-formylglycinamide. 10-Formyltetrahydrofolate + 5'-Phosphoribosylglycinamide <=> Tetrahydrofolate + 5'-Phosphoribosyl-N-formylglycinamide (R04325, EC 2.1.2.2). Catalysed by phosphoribosylglycinamide formyltransferase 1: purN (BP1026B_I2632). Alternatively: Formate + ATP + 5'-Phosphoribosylglycinamide <=> ADP + Orthophosphate + 5'-Phosphoribosyl-N-formylglycinamide (R06974, EC 6.3.1.21). Catalysed by phosphoribosylglycinamide formyltransferase 2: purT (BP1026B_I2426).
Step 4: 5'-Phosphoribosyl-N-formylglycinamide => 2-(Formamido)-N1-(5'-phosphoribosyl)acetamidine. ATP + 5'-Phosphoribosyl-N-formylglycinamide + L-Glutamine + H2O <=> ADP + Orthophosphate + 2-(Formamido)-N1-(5'-phosphoribosyl)acetamidine + L-Glutamate (R04463, EC 6.3.5.3). Catalysed by phosphoribosylformylglycinamidine synthase: purL (BP1026B_I1351).
Step 5: 2-(Formamido)-N1-(5'-phosphoribosyl)acetamidine => Aminoimidazole ribotide. Reaction R04208.
Step 6: Aminoimidazole ribotide => 5-Carboxyamino-1-(5-phospho-D-ribosyl)imidazole. ATP + Aminoimidazole ribotide + HCO3- <=> ADP + Orthophosphate + 5-Carboxyamino-1-(5-phospho-D-ribosyl)imidazole (R07404, EC 6.3.4.18). Catalysed by 5-(carboxyamino)imidazole ribonucleotide synthase: purK (BP1026B_I2749).
Step 7: 5-Carboxyamino-1-(5-phospho-D-ribosyl)imidazole <=> 1-(5-Phospho-D-ribosyl)-5-amino-4-imidazolecarboxylate (R07405, EC 5.4.99.18). Catalysed by 5-(carboxyamino)imidazole ribonucleotide mutase: purE (BP1026B_I2750).
Step 8: 1-(5-Phospho-D-ribosyl)-5-amino-4-imidazolecarboxylate <=> 1-(5'-Phosphoribosyl)-5-amino-4-(N-succinocarboxamide)-imidazole. ATP + 1-(5-Phospho-D-ribosyl)-5-amino-4-imidazolecarboxylate + L-Aspartate <=> ADP + Orthophosphate + 1-(5'-Phosphoribosyl)-5-amino-4-(N-succinocarboxamide)-imidazole (R04591, EC 6.3.2.6). Catalysed by phosphoribosylaminoimidazole-succinocarboxamide synthase: hemH (BP1026B_I2751).
Step 9: 1-(5'-Phosphoribosyl)-5-amino-4-(N-succinocarboxamide)-imidazole <=> 1-(5'-Phosphoribosyl)-5-amino-4-imidazolecarboxamide. 1-(5'-Phosphoribosyl)-5-amino-4-(N-succinocarboxamide)-imidazole <=> Fumarate + 1-(5'-Phosphoribosyl)-5-amino-4-imidazolecarboxamide (R04559, EC 4.3.2.2). Catalysed by adenylosuccinate lyase: purB.
Step 10: 1-(5'-Phosphoribosyl)-5-amino-4-imidazolecarboxamide => 1-(5'-Phosphoribosyl)-5-formamido-4-imidazolecarboxamide. 10-Formyltetrahydrofolate + 1-(5'-Phosphoribosyl)-5-amino-4-imidazolecarboxamide <=> Tetrahydrofolate + 1-(5'-Phosphoribosyl)-5-formamido-4-imidazolecarboxamide (R04560, EC 2.1.2.3). Catalysed by phosphoribosylaminoimidazolecarboxamide formyltransferase / IMP cyclohydrolase: purH (BP1026B_I0415).
Step 11: 1-(5'-Phosphoribosyl)-5-formamido-4-imidazolecarboxamide <=> IMP. IMP + H2O <=> 1-(5'-Phosphoribosyl)-5-formamido-4-imidazolecarboxamide (R01127, EC 3.5.4.10). Catalysed by phosphoribosylaminoimidazolecarboxamide formyltransferase / IMP cyclohydrolase: purH.

[Purine degradation, xanthine => urea (module M00546, partly present)]
Step 1: Xanthine => Urate. Reaction R02103 (xdhA, xdhB), as in step 7 of module M00958.
Step 2: Urate => 5-Hydroxyisourate. Reaction R02106 or R09514.
Step 3: 5-Hydroxyisourate => 5-Hydroxy-2-oxo-4-ureido-2,5-dihydro-1H-imidazole-5-carboxylate. 5-Hydroxyisourate + H2O <=> 5-Hydroxy-2-oxo-4-ureido-2,5-dihydro-1H-imidazole-5-carboxylate (R06601, EC 3.5.2.17). Catalysed by 5-hydroxyisourate hydrolase: BP1026B_I1287.
Step 4: 5-Hydroxy-2-oxo-4-ureido-2,5-dihydro-1H-imidazole-5-carboxylate => (S)-Allantoin. 5-Hydroxy-2-oxo-4-ureido-2,5-dihydro-1H-imidazole-5-carboxylate <=> (S)-Allantoin + CO2 (R06604, EC 4.1.1.97). Catalysed by 2-oxo-4-hydroxy-4-carboxy-5-ureidoimidazoline decarboxylase: BP1026B_I1282.
Step 5: (S)-Allantoin <=> Allantoate. (S)-Allantoin + H2O <=> Allantoate (R02425, EC 3.5.2.5). Catalysed by allantoinase: BP1026B_I1630; allantoinase: BP1026B_I1283.
Step 6: Allantoate <=> Urea. Allantoate + H2O <=> (S)-Ureidoglycolate + Urea (R02422, EC 3.5.3.4). Catalysed by allantoicase: BP1026B_I0365, BP1026B_I1284.

[Further reactions]
* D-Ribose 5-phosphate => 5-Phospho-alpha-D-ribose 1-diphosphate. ATP + D-Ribose 5-phosphate <=> AMP + 5-Phospho-alpha-D-ribose 1-diphosphate (R01049, EC 2.7.6.1). Catalysed by ribose-phosphate pyrophosphokinase: prs (BP1026B_I2975).
* 1-(5'-Phosphoribosyl)-5-amino-4-imidazolecarboxamide <=> 5-Amino-4-imidazolecarboxyamide. 1-(5'-Phosphoribosyl)-5-amino-4-imidazolecarboxamide + Diphosphate <=> 5-Amino-4-imidazolecarboxyamide + 5-Phospho-alpha-D-ribose 1-diphosphate (R04378, EC 2.4.2.7). Catalysed by adenine phosphoribosyltransferase: BP1026B_I2955.
* AMP => Adenine. AMP + H2O <=> Adenine + D-Ribose 5-phosphate (R00182, EC 3.2.2.4). Catalysed by AMP nucleosidase: amn (BP1026B_II1907).
* Adenine => Hypoxanthine. Adenine + H2O <=> Hypoxanthine + Ammonia (R01244, EC 3.5.4.2). Catalysed by adenine deaminase: add (BP1026B_I0773).
* Hypoxanthine => IMP. IMP + Diphosphate <=> Hypoxanthine + 5-Phospho-alpha-D-ribose 1-diphosphate (R01132, EC 2.4.2.8). Catalysed by hypoxanthine phosphoribosyltransferase: BP1026B_I0311.
* dAMP <=> dADP. ATP + dAMP <=> ADP + dADP (R01547, EC 2.7.4.3). Catalysed by adenylate kinase: adk.
* dAMP <=> Deoxyadenosine. dAMP + H2O <=> Deoxyadenosine + Orthophosphate (R02088, EC 3.1.3.5). Catalysed by 5'/3'-nucleotidase: surE.
* AMP <=> Adenine. AMP + Diphosphate <=> Adenine + 5-Phospho-alpha-D-ribose 1-diphosphate (R00190, EC 2.4.2.7). Catalysed by adenine phosphoribosyltransferase: BP1026B_I2955.
* Adenosine <=> AMP. ATP + Adenosine <=> ADP + AMP (R00185, EC 2.7.1.20). Catalysed by adenosine kinase: BP1026B_I0320.
* Adenosine <=> Adenine. Adenosine + Orthophosphate <=> Adenine + alpha-D-Ribose 1-phosphate (R01561, EC 2.4.2.1). Catalysed by purine-nucleoside/S-methyl-5'-thioadenosine phosphorylase / adenosine deaminase: BP1026B_I1468.
* Xanthine => Xanthosine 5'-phosphate. Xanthosine 5'-phosphate + Diphosphate <=> Xanthine + 5-Phospho-alpha-D-ribose 1-diphosphate (R02142, EC 2.4.2.8). Catalysed by hypoxanthine phosphoribosyltransferase: BP1026B_I0311.
* Xanthosine 5'-phosphate => Xanthosine. Xanthosine 5'-phosphate + H2O <=> Xanthosine + Orthophosphate (R02719, EC 3.1.3.5). Catalysed by 5'/3'-nucleotidase: surE.
* (S)-Allantoin <=> (R)(-)-Allantoin (R03925, EC 5.1.99.3). Catalysed by allantoin racemase: BP1026B_I1281.
* (S)-Ureidoglycolate <=> Urea + Glyoxylate. (S)-Ureidoglycolate <=> Glyoxylate + Urea (R00776, EC 4.3.2.3). Catalysed by ureidoglycolate lyase: BP1026B_I0366, BP1026B_I1285.
* Urea => HCO3- + Ammonia. Urea + 2 H2O <=> HCO3- + 2 Ammonia (R13420, EC 3.5.1.5). Catalysed by urease subunit alpha: ureC (BP1026B_I0660); urease subunit beta: ureB (BP1026B_I0661); urease subunit gamma: ureA (BP1026B_I0662).
* Carbamoyl phosphate => HCO3- + Ammonia. ATP + Ammonia + HCO3- <=> ADP + Carbamoyl phosphate + H2O (R00150, EC 2.7.2.2). Catalysed by carbamate kinase: arcC (BP1026B_I1701).
* P1,P4-Bis(5'-adenosyl)tetraphosphate => ADP. P1,P4-Bis(5'-adenosyl)tetraphosphate + H2O <=> 2 ADP (R00125, EC 3.6.1.41). Catalysed by bis(5'-nucleosyl)-tetraphosphatase (symmetrical): apaH (BP1026B_I0632).
* ATP => 3',5'-Cyclic AMP. ATP <=> 3',5'-Cyclic AMP + Diphosphate (R00089, EC 4.6.1.1). Catalysed by adenylate cyclase: BP1026B_I2818.
* 3',5'-Cyclic AMP => AMP. 3',5'-Cyclic AMP + H2O <=> AMP (R00191, EC 3.1.4.53). Catalysed by 3',5'-cyclic-AMP phosphodiesterase: BP1026B_I2246.
* ATP => dATP. ATP + Formate <=> dATP + CO2 + H2O (R11634, EC 1.1.98.6). Catalysed by ribonucleoside-triphosphate reductase (formate): BP1026B_I0970.
* Guanine => GMP. GMP + Diphosphate <=> Guanine + 5-Phospho-alpha-D-ribose 1-diphosphate (R01229, EC 2.4.2.8). Catalysed by hypoxanthine phosphoribosyltransferase: BP1026B_I0311.
* dGTP => dGMP. dGTP + H2O <=> dGMP + Diphosphate (R01855, EC 3.6.1.-). Catalysed by XTP/dITP diphosphohydrolase: BP1026B_I0741.
* dGMP <=> Deoxyguanosine. dGMP + H2O <=> Deoxyguanosine + Orthophosphate (R01968, EC 3.1.3.5). Catalysed by 5'/3'-nucleotidase: surE.
* dGMP <=> dGDP. ATP + dGMP <=> ADP + dGDP (R02090, EC 2.7.4.8). Catalysed by guanylate kinase: gmk.
* N6-Succino-2-amino-2'-deoxyadenylate => dZMP. N6-Succino-2-amino-2'-deoxyadenylate <=> dZMP + Fumarate (R12851, EC 4.3.2.2). Catalysed by adenylosuccinate lyase: purB.
* dZMP => dZDP. dZMP + ATP <=> dZDP + ADP (R12852, EC 2.7.4.8). Catalysed by guanylate kinase: gmk.
* dZDP => dZTP. dZDP + ATP <=> dZTP + ADP (R12853, EC 2.7.4.6). Catalysed by nucleoside-diphosphate kinase: ndk.
* dGTP => Deoxyguanosine. dGTP + H2O <=> Deoxyguanosine + Triphosphate (R01856, EC 3.1.5.1). Catalysed by dGTPase: BP1026B_I3396.
* GTP => Guanosine 3'-diphosphate 5'-triphosphate. ATP + GTP <=> AMP + Guanosine 3'-diphosphate 5'-triphosphate (R00429, EC 2.7.6.5). Catalysed by GTP pyrophosphokinase: relA (BP1026B_I1913); GTP diphosphokinase / guanosine-3',5'-bis(diphosphate) 3'-diphosphatase: spoT (BP1026B_I0746).
* Guanosine 3'-diphosphate 5'-triphosphate <=> Guanosine 3',5'-bis(diphosphate). Guanosine 3'-diphosphate 5'-triphosphate + H2O <=> Guanosine 3',5'-bis(diphosphate) + Orthophosphate (R03409, EC 3.6.1.11, 3.6.1.40). Catalysed by exopolyphosphatase / guanosine-5'-triphosphate,3'-diphosphate pyrophosphatase: BP1026B_I2170.
* Guanosine 3',5'-bis(diphosphate) <=> GDP. Guanosine 3',5'-bis(diphosphate) + H2O <=> GDP + Diphosphate (R00336, EC 3.1.7.2). Catalysed by GTP diphosphokinase / guanosine-3',5'-bis(diphosphate) 3'-diphosphatase: spoT.
* GTP => 3',5'-Cyclic GMP. GTP <=> 3',5'-Cyclic GMP + Diphosphate (R00434, EC 4.6.1.1). Catalysed by adenylate cyclase: BP1026B_I2818.
* GTP => dGTP. GTP + Formate <=> dGTP + CO2 + H2O (R11633, EC 1.1.98.6). Catalysed by ribonucleoside-triphosphate reductase (formate): BP1026B_I0970.
* IDP <=> ITP. ATP + IDP <=> ADP + ITP (R00722, EC 2.7.4.6). Catalysed by nucleoside-diphosphate kinase: ndk.
* ITP => IMP. ITP + H2O <=> IMP + Diphosphate (R00720, EC 3.6.1.66). Catalysed by XTP/dITP diphosphohydrolase: BP1026B_I0741.
* ADP-ribose => D-Ribose 5-phosphate. ADP-ribose + H2O <=> AMP + D-Ribose 5-phosphate (R01054, EC 3.6.1.13, 3.6.1.-). Catalysed by ADP-ribose diphosphatase: BP1026B_I2328.
* alpha-D-Ribose 1-phosphate <=> D-Ribose 5-phosphate (R01057, EC 5.4.2.2). Catalysed by phosphomannomutase / phosphoglucomutase: pgm (BP1026B_I0653).
* XTP => Xanthosine 5'-phosphate. XTP + H2O <=> Xanthosine 5'-phosphate + Diphosphate (R02720, EC 3.6.1.66). Catalysed by XTP/dITP diphosphohydrolase: BP1026B_I0741.
* dIDP <=> dITP. ATP + dIDP <=> ADP + dITP (R03530, EC 2.7.4.6). Catalysed by nucleoside-diphosphate kinase: ndk.
* dITP => 2'-Deoxyinosine 5'-phosphate. dITP + H2O <=> 2'-Deoxyinosine 5'-phosphate + Diphosphate (R03531, EC 3.6.1.66). Catalysed by XTP/dITP diphosphohydrolase: BP1026B_I0741.
* 2',3'-Cyclic AMP => 3'-AMP. 2',3'-Cyclic AMP + H2O <=> 3'-AMP (R03537, EC 3.1.4.16). Catalysed by 2',3'-cyclic-nucleotide 2'-phosphodiesterase / 3'-nucleotidase: cpdB (BP1026B_I3106).
* 3'-AMP => Adenosine. 3'-AMP + H2O <=> Adenosine + Orthophosphate (R01562, EC 3.1.3.6). Catalysed by 2',3'-cyclic-nucleotide 2'-phosphodiesterase / 3'-nucleotidase: cpdB; 5'/3'-nucleotidase: surE.
* 2',3'-Cyclic GMP => Guanosine 3'-phosphate. 2',3'-Cyclic GMP + H2O <=> Guanosine 3'-phosphate (R05135, EC 3.1.4.16). Catalysed by 2',3'-cyclic-nucleotide 2'-phosphodiesterase / 3'-nucleotidase: cpdB.
* Guanosine 3'-phosphate => Guanosine. Guanosine 3'-phosphate + H2O <=> Guanosine + Orthophosphate (R02148, EC 3.1.3.6). Catalysed by 2',3'-cyclic-nucleotide 2'-phosphodiesterase / 3'-nucleotidase: cpdB; 5'/3'-nucleotidase: surE.
* Sulfate => Adenylyl sulfate. ATP + Sulfate <=> Diphosphate + Adenylyl sulfate (R00529, EC 2.7.7.4). Catalysed by sulfate adenylyltransferase subunit 1: cysN (BP1026B_I2581); sulfate adenylyltransferase subunit 2: BP1026B_I1172, BP1026B_I2582.
* Adenylyl sulfate => 3'-Phosphoadenylyl sulfate. ATP + Adenylyl sulfate <=> ADP + 3'-Phosphoadenylyl sulfate (R00509, EC 2.7.1.25). Catalysed by adenylylsulfate kinase: BP1026B_I0977, BP1026B_I1157, BP1026B_I1613, BP1026B_II2066.

[Modules complete in this genome]
* Adenine ribonucleotide biosynthesis, IMP => ADP,ATP (M00049)
* Guanine ribonucleotide biosynthesis, IMP => GDP,GTP (M00050)
* Deoxyribonucleotide biosynthesis, ADP/GDP/CDP/UDP => dATP/dGTP/dCTP/dUTP (M00053)
* PRPP biosynthesis, ribose-5P => PRPP (M00005)
* Guanine ribonucleotide degradation, GMP => Urate (M00959)
* Adenine ribonucleotide degradation, AMP => Urate (M00958)
